GCF_000016525.1-checkpoint (canc1993/cheshire-gapfilling): Glyoxylate and dicarboxylate metabolism
Organism: an organism or community that the file does not name
3 reactions and 3 genes.
The model file names no subsystems; reactions are grouped by the subsystem or pathway that their identifiers have in BiGG, VMH, KEGG or MetaCyc, so a group may be only a fragment of its pathway.

reaction | equation | compartment | EC | gene rule | PMID
Glyoxylate oxidase | Glyoxylate + H2O + NAD+ => 2 H+ + NADH + Oxalate | cytosol | - | WP_011953908.1 | -
Glyoxylate dehydrogenase | Glyoxylate + H2O + O2 => H+ + Hydrogen peroxide + Oxalate | cytosol | 1.2.3.5 | WP_011954508.1 | -
Serine-glyoxilate aminotransferase | Glyoxylate + L-Serine <=> Glycine + Hydroxypyruvate | cytosol | 2.6.1.45 | WP_011954038.1 | -